AGORA2 Escherichia coli W: Glutamate metabolism
Organism: Escherichia coli W
11 reactions and 18 genes.

- D-Glutamate <-> L-glutamate in the cytosol. glutamate racemase (EC 5.1.1.3), encoded by 566546.4.4266.peg.
- 4-Aminobutanoate + 2-Oxoglutarate <-> L-glutamate + Succinic semialdehyde in the cytosol. 4-aminobutyrate transaminase (EC 2.6.1.19), encoded by WFL_RS07170 or WFL_RS14675.
- 2-Oxoglutarate + L-alanine <-> L-glutamate + Pyruvate in the cytosol. L-Alanine Transaminase (EC 2.6.1.2), encoded by 566546.4.2461.peg.
- ATP + L-glutamate + Ammonium -> ADP + L-glutamine + H+ + phosphate in the cytosol. Glutamine Synthetase (EC 6.3.1.2), encoded by 566546.4.4113_18.peg.
- L-glutamine + H2O -> L-glutamate + Ammonium in the cytosol. glutaminase (EC 1.4.1.13, 1.4.7.1, 3.5.1.2, 3.5.1.38, 4.3.3.6, 6.3.4.2, 6.3.5.2, 6.3.5.4, 6.3.5.5), encoded by 566546.4.1644.peg or 566546.4.562.peg.
- L-glutamate + H+ -> 4-Aminobutanoate + CO2 in the cytosol. Glutamate Decarboxylase (EC 4.1.1.15), encoded by WFL_RS08285 or WFL_RS19330.
- L-glutamate + H2O + NADP+ <-> 2-Oxoglutarate + H+ + NADPH + Ammonium in the cytosol. glutamate dehydrogenase (NADP) (EC 1.4.1.4), encoded by 566546.4.1919_8.peg.
- 2 L-glutamate + NADP+ <-> 2-Oxoglutarate + L-glutamine + H+ + NADPH in the cytosol. L-Glutamate:NADP+ oxidoreductase (transaminating) (EC 1.4.1.13), encoded by WFL_RS17835 and (WFL_RS17840 or WFL_RS14580).
- 2-Oxoglutarate + L-glutamine + H+ + NADH -> 2 L-glutamate + NAD+ in the cytosol. glutamate synthase (NADH2) (EC 1.4.1.13), encoded by 566546.4.2660_2.peg or 566546.4.3100_2.peg or 566546.4.3448_1.peg or 566546.4.3449_2.peg.
- 1-Pyrroline-5-carboxylate + 2 H2O + NAD+ -> L-glutamate + H+ + NADH in the cytosol. 1-pyrroline-5-carboxylate dehydrogenase (EC 1.5.1.12), encoded by WFL_RS05735.
- L-Glutamate 5-semialdehyde + H2O + NAD+ -> L-glutamate + 2 H+ + NADH in the cytosol. 1-pyrroline-5-carboxylate dehydrogenase (EC 1.5.1.12), encoded by WFL_RS05735.

Genes: WFL_RS07170, WFL_RS14675, 566546.4.2461.peg, 566546.4.4113_18.peg, WFL_RS08285, WFL_RS19330, 566546.4.1919_8.peg, 566546.4.1644.peg, 566546.4.562.peg, WFL_RS17835, WFL_RS17840, WFL_RS14580, 566546.4.4266.peg, 566546.4.2660_2.peg, 566546.4.3100_2.peg, 566546.4.3448_1.peg, 566546.4.3449_2.peg, WFL_RS05735